One subsystem of NeH1_transposed_filled_constrained (YahyaFarooqi/AntiGEM), a genome-scale metabolic model of Bacillus subtilis subsp. subtilis str. 168: 5 reactions and 9 genes.
The model file names no subsystems; reactions are grouped by the subsystem or pathway that their identifiers have in BiGG, VMH, KEGG or MetaCyc, so a group may be only a fragment of its pathway.

- H+ + Trans-Hex-2-enoyl-CoA + NADH ⇌ Hexanoyl-CoA (n-C6:0CoA) + NAD+ in the cytosol. Acyl-CoA dehydrogenase (hexanoyl-CoA) (EC 1.3.1.44), encoded by acdA [BSU37170] or mmgC [BSU24150]. MetaNetX MNXR95308.
- Crotonoyl-CoA + H+ + NADH ⇌ Butanoyl-CoA + NAD+ in the cytosol. Acyl-CoA dehydrogenase (butanoyl-CoA) (EC 1.3.1.44, 1.3.99.2, 1.3.1.9), encoded by fadE [BSU32820] or mmgC [BSU24150] or acdA [BSU37170] or ldeJ [BSU18260] or ydbM [BSU04520]. KEGG R01171; MetaNetX MNXR95305.
- NAD+ + Octanoyl-CoA (n-C8:0CoA) ⇌ H+ + NADH + Trans-Oct-2-enoyl-CoA in the cytosol. Acyl-CoA dehydrogenase (octanoyl-CoA) (EC 1.3.99.3), encoded by mmgC [BSU24150] or acdA [BSU37170]. MetaNetX MNXR95310.
- NAD+ + Tetradecanoyl-CoA (n-C14:0CoA) ⇌ H+ + NADH + Trans-Tetradec-2-enoyl-CoA in the cytosol. Acyl-CoA dehydrogenase (tetradecanoyl-CoA) (EC 1.3.99.3), encoded by acdA [BSU37170] or mmgC [BSU24150]. MetaNetX MNXR95315.
- ATP + CoA + Octadecanoate (n-C18:0) ⇌ AMP + Diphosphate + Stearyl CoA n C180CoA in the cytosol. Fatty acid  CoA ligase  octadecanoate (EC 6.2.1.3), encoded by lcfB [BSU10270] or yhfT [BSU10360] or ldeI [BSU18250] or lcfA [BSU28560]. Rhea 33618, 33616; MetaNetX MNXR99164.

Subsystem: Fatty Acid Degradation